One subsystem of AGORA2 Staphylococcus aureus M1322, a genome-scale metabolic model of Staphylococcus aureus M1322, version 2.01: 7 reactions and 10 genes.

reaction | equation | compartment | EC | gene rule | PMID
1-pyrroline-5-carboxylate dehydrogenase | 1-Pyrroline-5-carboxylate + 2 Water + Nicotinamide adenine dinucleotide -> L-glutamate + proton + Nicotinamide adenine dinucleotide - reduced | cytosol | 1.5.1.12 | U7U_RS12265 | -
Glutamine Synthetase | ATP + L-glutamate + Ammonium -> ADP + L-glutamine + proton + hydrogenphosphate | cytosol | 6.3.1.2 | 1158488.3.421_18.peg | -
L-Glutamate:NADP+ oxidoreductase (transaminating) | 2 L-glutamate + Nicotinamide adenine dinucleotide phosphate <-> 2-Oxoglutarate + L-glutamine + proton + Nicotinamide adenine dinucleotide phosphate - reduced | cytosol | 1.4.1.13 | U7U_RS15195 and (U7U_RS17920 or U7U_RS17915) | -
D-alanine transaminase | 2-Oxoglutarate + D-alanine <-> D-Glutamate + Pyruvate | cytosol | 2.6.1.21 | U7U_RS08215 | -
glutamate racemase | D-Glutamate <-> L-glutamate | cytosol | 5.1.1.3 | 1158488.3.256.peg | -
glutamate synthase (NADH2) | 2-Oxoglutarate + L-glutamine + proton + Nicotinamide adenine dinucleotide - reduced -> 2 L-glutamate + Nicotinamide adenine dinucleotide | cytosol | 1.4.1.13 | 1158488.3.2239_1.peg or 1158488.3.2240_1.peg or 1158488.3.2241_2.peg | -
1-pyrroline-5-carboxylate dehydrogenase | L-Glutamate 5-semialdehyde + Water + Nicotinamide adenine dinucleotide -> L-glutamate + 2 proton + Nicotinamide adenine dinucleotide - reduced | cytosol | 1.5.1.12 | U7U_RS12265 | -

Subsystem: Glutamate metabolism